Butanoate metabolism - Staphylococcus aureus subsp. aureus 55/2053
KEGG pathway saua00650
Organism: Staphylococcus aureus subsp. aureus 55/2053 (Prokaryotes > Bacteria > Bacilli > Staphylococcus)
The steps and any description are KEGG's general ones. This genome's genes are matched to them by orthology.
Class: Metabolism > Carbohydrate metabolism

[Reactions]
Acetyl-CoA <=> Acetoacetyl-CoA. 2 Acetyl-CoA <=> CoA + Acetoacetyl-CoA (R00238, EC 2.3.1.9). Catalysed by acetyl-CoA C-acetyltransferase: SAAG_00842, SAAG_00997.
Succinate <=> Fumarate. Quinone + Succinate <=> Hydroquinone + Fumarate (R02164, EC 1.3.5.1). Catalysed by succinate dehydrogenase flavoprotein subunit: SAAG_02256; succinate dehydrogenase cytochrome b subunit: SAAG_02255.
Butanal => Butanoyl-CoA. Butanal + CoA + NAD+ <=> Butanoyl-CoA + NADH + H+ (R01172, EC 1.2.1.10). Catalysed by acetaldehyde dehydrogenase / alcohol dehydrogenase: SAAG_00631.
(S)-3-Hydroxybutanoyl-CoA <=> Acetoacetyl-CoA. (S)-3-Hydroxybutanoyl-CoA + NAD+ <=> Acetoacetyl-CoA + NADH + H+ (R01975, EC 1.1.1.35). Catalysed by 3-hydroxyacyl-CoA dehydrogenase: SAAG_00711.

[Compounds on the reference map, across all species]
Pyruvate; Acetyl-CoA; L-Glutamate; 2-Oxoglutarate; Succinate; Succinyl-CoA; Fumarate; Methanol; Butanoyl-CoA; Acetoacetate; Acetone; Succinate semialdehyde; Butanoic acid; Acetoacetyl-CoA; 4-Aminobutanoate; (S)-3-Hydroxy-3-methylglutaryl-CoA; (R)-Malate; Diacetyl; (R)-Acetoin; Crotonoyl-CoA; 4-Hydroxybutanoic acid; (R)-3-Hydroxybutanoate; (S)-3-Hydroxybutanoyl-CoA; Maleic acid; Butanal; (S)-Acetoin; Propan-2-ol; Vinylacetyl-CoA; Glutaconyl-1-CoA; Butanoylphosphate; 2-Hydroxyglutarate; (R,R)-Butane-2,3-diol; (S,S)-Butane-2,3-diol; 2-Hydroxyglutaryl-CoA; (R)-3-Hydroxybutanoyl-CoA; (R)-3-((R)-3-Hydroxybutanoyloxy)butanoate; (S)-2-Acetolactate; 1-Butanol; Poly-beta-hydroxybutyrate; 3-Butynoate; 3-Butyn-1-al; 3-Butyn-1-ol; 4-Hydroxybutyryl-CoA; Methyl acetate; meso-2,3-Butanediol; Propane; Butane

[Related pathways]
Glycolysis / Gluconeogenesis; Citrate cycle (TCA cycle); Alanine, aspartate and glutamate metabolism; Arginine and proline metabolism; Pyruvate metabolism; Vitamin B6 metabolism
